Organism: Homo sapiens

## Associated metabolites
PA(20:4(6E,8Z,11Z,14Z)-OH(5S)/14:1(9Z)); PA(20:4(6E,8Z,11Z,14Z)-OH(5S)/15:0); PA(20:4(6E,8Z,11Z,14Z)-OH(5S)/16:0); PA(20:4(6E,8Z,11Z,14Z)-OH(5S)/16:1(9Z)); PA(20:4(6E,8Z,11Z,14Z)-OH(5S)/17:0); PA(20:4(6E,8Z,11Z,14Z)-OH(5S)/18:0); PA(20:4(6E,8Z,11Z,14Z)-OH(5S)/18:1(11Z)); PA(20:4(6E,8Z,11Z,14Z)-OH(5S)/18:1(9Z)); PA(20:4(6E,8Z,11Z,14Z)-OH(5S)/18:2(9Z,11Z)); PA(20:4(6E,8Z,11Z,14Z)-OH(5S)/18:2(9Z,12Z)); PA(20:4(6E,8Z,11Z,14Z)-OH(5S)/18:3(6Z,9Z,12Z)); PA(20:4(6E,8Z,11Z,14Z)-OH(5S)/18:3(9Z,12Z,15Z)); PA(20:4(6E,8Z,11Z,14Z)-OH(5S)/18:4(6Z,9Z,12Z,15Z)); PA(20:4(6E,8Z,11Z,14Z)-OH(5S)/19:0); PA(20:4(6E,8Z,11Z,14Z)-OH(5S)/19:2(10Z,13Z)); PA(20:4(6E,8Z,11Z,14Z)-OH(5S)/20:0); PA(20:4(6E,8Z,11Z,14Z)-OH(5S)/20:1(11Z)); PA(20:4(6E,8Z,11Z,14Z)-OH(5S)/20:2(11Z,14Z)); PA(20:4(6E,8Z,11Z,14Z)-OH(5S)/20:3(5Z,8Z,11Z)); PA(20:4(6E,8Z,11Z,14Z)-OH(5S)/20:3(8Z,11Z,14Z)); PA(20:4(6E,8Z,11Z,14Z)-OH(5S)/20:4(5Z,8Z,11Z,14Z)); PA(20:4(6E,8Z,11Z,14Z)-OH(5S)/20:4(8Z,11Z,14Z,17Z)); PA(20:4(6E,8Z,11Z,14Z)-OH(5S)/20:5(5Z,8Z,11Z,14Z,17Z)); PA(20:4(6E,8Z,11Z,14Z)-OH(5S)/21:0); PA(20:4(6E,8Z,11Z,14Z)-OH(5S)/22:0); PA(20:4(6E,8Z,11Z,14Z)-OH(5S)/22:1(13Z)); PA(20:4(6E,8Z,11Z,14Z)-OH(5S)/22:2(13Z,16Z)); PA(20:4(6E,8Z,11Z,14Z)-OH(5S)/22:4(7Z,10Z,13Z,16Z)); PA(20:4(6E,8Z,11Z,14Z)-OH(5S)/22:5(4Z,7Z,10Z,13Z,16Z)); PA(20:4(6E,8Z,11Z,14Z)-OH(5S)/22:5(7Z,10Z,13Z,16Z,19Z)); PA(20:4(6E,8Z,11Z,14Z)-OH(5S)/22:6(4Z,7Z,10Z,13Z,16Z,19Z)); PA(20:4(6E,8Z,11Z,14Z)-OH(5S)/24:0); PA(20:4(6E,8Z,11Z,14Z)-OH(5S)/24:1(15Z)); PA(20:4(6E,8Z,11Z,14Z)-OH(5S)/2:0); PA(20:4(6E,8Z,11Z,14Z)-OH(5S)/8:0); PA(20:4(6E,8Z,11Z,14Z)-OH(5S)/a-13:0); PA(20:4(6E,8Z,11Z,14Z)-OH(5S)/a-15:0); PA(20:4(6E,8Z,11Z,14Z)-OH(5S)/a-17:0); PA(20:4(6E,8Z,11Z,14Z)-OH(5S)/a-21:0); PA(20:4(6E,8Z,11Z,14Z)-OH(5S)/a-25:0); PA(20:4(6E,8Z,11Z,14Z)-OH(5S)/i-12:0); PA(20:4(6E,8Z,11Z,14Z)-OH(5S)/i-13:0); PA(20:4(6E,8Z,11Z,14Z)-OH(5S)/i-14:0); PA(20:4(6E,8Z,11Z,14Z)-OH(5S)/i-15:0); PA(20:4(6E,8Z,11Z,14Z)-OH(5S)/i-16:0); PA(20:4(6E,8Z,11Z,14Z)-OH(5S)/i-17:0); PA(20:4(6E,8Z,11Z,14Z)-OH(5S)/i-18:0); PA(20:4(6E,8Z,11Z,14Z)-OH(5S)/i-19:0); PA(20:4(6E,8Z,11Z,14Z)-OH(5S)/i-20:0); PA(20:4(6E,8Z,11Z,14Z)-OH(5S)/i-21:0); PA(20:4(6E,8Z,11Z,14Z)-OH(5S)/i-22:0); PA(20:4(6E,8Z,11Z,14Z)-OH(5S)/i-24:0); PA(20:4(6E,8Z,11Z,14Z)-OH(5S)/P-16:0); PA(20:4(6Z,8E,10E,14Z)-2OH(5S,12R)/10:0); PA(20:4(6Z,8E,10E,14Z)-2OH(5S,12R)/12:0); PA(20:4(6Z,8E,10E,14Z)-2OH(5S,12R)/13:0); PA(20:4(6Z,8E,10E,14Z)-2OH(5S,12R)/14:0); PA(20:4(6Z,8E,10E,14Z)-2OH(5S,12R)/14:1(9Z)); PA(20:4(6Z,8E,10E,14Z)-2OH(5S,12R)/15:0); PA(20:4(6Z,8E,10E,14Z)-2OH(5S,12R)/16:0); PA(20:4(6Z,8E,10E,14Z)-2OH(5S,12R)/16:1(9Z)); PA(20:4(6Z,8E,10E,14Z)-2OH(5S,12R)/17:0); PA(20:4(6Z,8E,10E,14Z)-2OH(5S,12R)/18:0); PA(20:4(6Z,8E,10E,14Z)-2OH(5S,12R)/18:1(11Z)); PA(20:4(6Z,8E,10E,14Z)-2OH(5S,12R)/18:1(9Z)); PA(20:4(6Z,8E,10E,14Z)-2OH(5S,12R)/18:2(9Z,11Z)); PA(20:4(6Z,8E,10E,14Z)-2OH(5S,12R)/18:2(9Z,12Z)); PA(20:4(6Z,8E,10E,14Z)-2OH(5S,12R)/18:3(6Z,9Z,12Z)); PA(20:4(6Z,8E,10E,14Z)-2OH(5S,12R)/18:3(9Z,12Z,15Z)); PA(20:4(6Z,8E,10E,14Z)-2OH(5S,12R)/18:4(6Z,9Z,12Z,15Z)); PA(20:4(6Z,8E,10E,14Z)-2OH(5S,12R)/19:0); PA(20:4(6Z,8E,10E,14Z)-2OH(5S,12R)/19:2(10Z,13Z)); PA(20:4(6Z,8E,10E,14Z)-2OH(5S,12R)/20:0); PA(20:4(6Z,8E,10E,14Z)-2OH(5S,12R)/20:1(11Z)); PA(20:4(6Z,8E,10E,14Z)-2OH(5S,12R)/20:2(11Z,14Z)); PA(20:4(6Z,8E,10E,14Z)-2OH(5S,12R)/20:3(5Z,8Z,11Z)); PA(20:4(6Z,8E,10E,14Z)-2OH(5S,12R)/20:3(8Z,11Z,14Z)); PA(20:4(6Z,8E,10E,14Z)-2OH(5S,12R)/20:4(5Z,8Z,11Z,14Z)); PA(20:4(6Z,8E,10E,14Z)-2OH(5S,12R)/20:4(8Z,11Z,14Z,17Z)); PA(20:4(6Z,8E,10E,14Z)-2OH(5S,12R)/20:5(5Z,8Z,11Z,14Z,17Z)); PA(20:4(6Z,8E,10E,14Z)-2OH(5S,12R)/21:0); PA(20:4(6Z,8E,10E,14Z)-2OH(5S,12R)/22:0); PA(20:4(6Z,8E,10E,14Z)-2OH(5S,12R)/22:1(13Z)); PA(20:4(6Z,8E,10E,14Z)-2OH(5S,12R)/22:2(13Z,16Z)); PA(20:4(6Z,8E,10E,14Z)-2OH(5S,12R)/22:4(7Z,10Z,13Z,16Z)); PA(20:4(6Z,8E,10E,14Z)-2OH(5S,12R)/22:5(4Z,7Z,10Z,13Z,16Z)); PA(20:4(6Z,8E,10E,14Z)-2OH(5S,12R)/22:5(7Z,10Z,13Z,16Z,19Z)); PA(20:4(6Z,8E,10E,14Z)-2OH(5S,12R)/22:6(4Z,7Z,10Z,13Z,16Z,19Z)); PA(20:4(6Z,8E,10E,14Z)-2OH(5S,12R)/24:0); PA(20:4(6Z,8E,10E,14Z)-2OH(5S,12R)/24:1(15Z)); PA(20:4(6Z,8E,10E,14Z)-2OH(5S,12R)/2:0); PA(20:4(6Z,8E,10E,14Z)-2OH(5S,12R)/8:0); PA(20:4(6Z,8E,10E,14Z)-2OH(5S,12R)/a-13:0); PA(20:4(6Z,8E,10E,14Z)-2OH(5S,12R)/a-15:0); PA(20:4(6Z,8E,10E,14Z)-2OH(5S,12R)/a-17:0); PA(20:4(6Z,8E,10E,14Z)-2OH(5S,12R)/a-21:0); PA(20:4(6Z,8E,10E,14Z)-2OH(5S,12R)/a-25:0); PA(20:4(6Z,8E,10E,14Z)-2OH(5S,12R)/i-12:0); PA(20:4(6Z,8E,10E,14Z)-2OH(5S,12R)/i-13:0); PA(20:4(6Z,8E,10E,14Z)-2OH(5S,12R)/i-14:0); PA(20:4(6Z,8E,10E,14Z)-2OH(5S,12R)/i-15:0); PA(20:4(6Z,8E,10E,14Z)-2OH(5S,12R)/i-16:0); PA(20:4(6Z,8E,10E,14Z)-2OH(5S,12R)/i-17:0); PA(20:4(6Z,8E,10E,14Z)-2OH(5S,12R)/i-18:0); PA(20:4(6Z,8E,10E,14Z)-2OH(5S,12R)/i-19:0); PA(20:4(6Z,8E,10E,14Z)-2OH(5S,12R)/i-20:0); PA(20:4(6Z,8E,10E,14Z)-2OH(5S,12R)/i-21:0); PA(20:4(6Z,8E,10E,14Z)-2OH(5S,12R)/i-22:0); PA(20:4(6Z,8E,10E,14Z)-2OH(5S,12R)/i-24:0); PA(20:4(6Z,8E,10E,14Z)-2OH(5S,12R)/P-16:0); PA(20:4(7E,9E,11Z,13E)-3OH(5S,6R,15S)/10:0); PA(20:4(7E,9E,11Z,13E)-3OH(5S,6R,15S)/12:0); PA(20:4(7E,9E,11Z,13E)-3OH(5S,6R,15S)/13:0); PA(20:4(7E,9E,11Z,13E)-3OH(5S,6R,15S)/14:0); PA(20:4(7E,9E,11Z,13E)-3OH(5S,6R,15S)/14:1(9Z)); PA(20:4(7E,9E,11Z,13E)-3OH(5S,6R,15S)/15:0); PA(20:4(7E,9E,11Z,13E)-3OH(5S,6R,15S)/16:0); PA(20:4(7E,9E,11Z,13E)-3OH(5S,6R,15S)/16:1(9Z)); PA(20:4(7E,9E,11Z,13E)-3OH(5S,6R,15S)/17:0); PA(20:4(7E,9E,11Z,13E)-3OH(5S,6R,15S)/18:0); PA(20:4(7E,9E,11Z,13E)-3OH(5S,6R,15S)/18:1(11Z)); PA(20:4(7E,9E,11Z,13E)-3OH(5S,6R,15S)/18:1(9Z)); PA(20:4(7E,9E,11Z,13E)-3OH(5S,6R,15S)/18:2(9Z,11Z)); PA(20:4(7E,9E,11Z,13E)-3OH(5S,6R,15S)/18:2(9Z,12Z)); PA(20:4(7E,9E,11Z,13E)-3OH(5S,6R,15S)/18:3(6Z,9Z,12Z)); PA(20:4(7E,9E,11Z,13E)-3OH(5S,6R,15S)/18:3(9Z,12Z,15Z)); PA(20:4(7E,9E,11Z,13E)-3OH(5S,6R,15S)/18:4(6Z,9Z,12Z,15Z)); PA(20:4(7E,9E,11Z,13E)-3OH(5S,6R,15S)/19:0); PA(20:4(7E,9E,11Z,13E)-3OH(5S,6R,15S)/19:2(10Z,13Z)); PA(20:4(7E,9E,11Z,13E)-3OH(5S,6R,15S)/20:0); PA(20:4(7E,9E,11Z,13E)-3OH(5S,6R,15S)/20:1(11Z)); PA(20:4(7E,9E,11Z,13E)-3OH(5S,6R,15S)/20:2(11Z,14Z)); PA(20:4(7E,9E,11Z,13E)-3OH(5S,6R,15S)/20:3(5Z,8Z,11Z)); PA(20:4(7E,9E,11Z,13E)-3OH(5S,6R,15S)/20:3(8Z,11Z,14Z)); PA(20:4(7E,9E,11Z,13E)-3OH(5S,6R,15S)/20:4(5Z,8Z,11Z,14Z)); PA(20:4(7E,9E,11Z,13E)-3OH(5S,6R,15S)/20:4(8Z,11Z,14Z,17Z)); PA(20:4(7E,9E,11Z,13E)-3OH(5S,6R,15S)/20:5(5Z,8Z,11Z,14Z,17Z)); PA(20:4(7E,9E,11Z,13E)-3OH(5S,6R,15S)/21:0); PA(20:4(7E,9E,11Z,13E)-3OH(5S,6R,15S)/22:0); PA(20:4(7E,9E,11Z,13E)-3OH(5S,6R,15S)/22:1(13Z)); PA(20:4(7E,9E,11Z,13E)-3OH(5S,6R,15S)/22:2(13Z,16Z)); PA(20:4(7E,9E,11Z,13E)-3OH(5S,6R,15S)/22:4(7Z,10Z,13Z,16Z)); PA(20:4(7E,9E,11Z,13E)-3OH(5S,6R,15S)/22:5(4Z,7Z,10Z,13Z,16Z)); PA(20:4(7E,9E,11Z,13E)-3OH(5S,6R,15S)/22:5(7Z,10Z,13Z,16Z,19Z)); PA(20:4(7E,9E,11Z,13E)-3OH(5S,6R,15S)/22:6(4Z,7Z,10Z,13Z,16Z,19Z)); PA(20:4(7E,9E,11Z,13E)-3OH(5S,6R,15S)/24:0); PA(20:4(7E,9E,11Z,13E)-3OH(5S,6R,15S)/24:1(15Z)); PA(20:4(7E,9E,11Z,13E)-3OH(5S,6R,15S)/2:0); PA(20:4(7E,9E,11Z,13E)-3OH(5S,6R,15S)/8:0); PA(20:4(7E,9E,11Z,13E)-3OH(5S,6R,15S)/a-13:0); PA(20:4(7E,9E,11Z,13E)-3OH(5S,6R,15S)/a-15:0); PA(20:4(7E,9E,11Z,13E)-3OH(5S,6R,15S)/a-17:0); PA(20:4(7E,9E,11Z,13E)-3OH(5S,6R,15S)/a-21:0); PA(20:4(7E,9E,11Z,13E)-3OH(5S,6R,15S)/a-25:0); PA(20:4(7E,9E,11Z,13E)-3OH(5S,6R,15S)/i-12:0); PA(20:4(7E,9E,11Z,13E)-3OH(5S,6R,15S)/i-13:0); PA(20:4(7E,9E,11Z,13E)-3OH(5S,6R,15S)/i-14:0); PA(20:4(7E,9E,11Z,13E)-3OH(5S,6R,15S)/i-15:0); PA(20:4(7E,9E,11Z,13E)-3OH(5S,6R,15S)/i-16:0); PA(20:4(7E,9E,11Z,13E)-3OH(5S,6R,15S)/i-17:0); PA(20:4(7E,9E,11Z,13E)-3OH(5S,6R,15S)/i-18:0); PA(20:4(7E,9E,11Z,13E)-3OH(5S,6R,15S)/i-19:0); PA(20:4(7E,9E,11Z,13E)-3OH(5S,6R,15S)/i-20:0); PA(20:4(7E,9E,11Z,13E)-3OH(5S,6R,15S)/i-21:0); PA(20:4(7E,9E,11Z,13E)-3OH(5S,6R,15S)/i-22:0); PA(20:4(7E,9E,11Z,13E)-3OH(5S,6R,15S)/i-24:0); PA(20:4(7E,9E,11Z,13E)-3OH(5S,6R,15S)/P-16:0); PA(20:4(8Z,11Z,14Z,17Z)-2OH(5S,6R)/10:0); PA(20:4(8Z,11Z,14Z,17Z)-2OH(5S,6R)/12:0); PA(20:4(8Z,11Z,14Z,17Z)-2OH(5S,6R)/13:0); PA(20:4(8Z,11Z,14Z,17Z)-2OH(5S,6R)/14:0); PA(20:4(8Z,11Z,14Z,17Z)-2OH(5S,6R)/14:1(9Z)); PA(20:4(8Z,11Z,14Z,17Z)-2OH(5S,6R)/15:0); PA(20:4(8Z,11Z,14Z,17Z)-2OH(5S,6R)/16:0); PA(20:4(8Z,11Z,14Z,17Z)-2OH(5S,6R)/16:1(9Z)); PA(20:4(8Z,11Z,14Z,17Z)-2OH(5S,6R)/17:0); PA(20:4(8Z,11Z,14Z,17Z)-2OH(5S,6R)/18:0); PA(20:4(8Z,11Z,14Z,17Z)-2OH(5S,6R)/18:1(11Z)); PA(20:4(8Z,11Z,14Z,17Z)-2OH(5S,6R)/18:1(9Z)); PA(20:4(8Z,11Z,14Z,17Z)-2OH(5S,6R)/18:2(9Z,11Z)); PA(20:4(8Z,11Z,14Z,17Z)-2OH(5S,6R)/18:2(9Z,12Z)); PA(20:4(8Z,11Z,14Z,17Z)-2OH(5S,6R)/18:3(6Z,9Z,12Z)); PA(20:4(8Z,11Z,14Z,17Z)-2OH(5S,6R)/18:3(9Z,12Z,15Z)); PA(20:4(8Z,11Z,14Z,17Z)-2OH(5S,6R)/18:4(6Z,9Z,12Z,15Z)); PA(20:4(8Z,11Z,14Z,17Z)-2OH(5S,6R)/19:0); PA(20:4(8Z,11Z,14Z,17Z)-2OH(5S,6R)/19:2(10Z,13Z)); PA(20:4(8Z,11Z,14Z,17Z)-2OH(5S,6R)/20:0); PA(20:4(8Z,11Z,14Z,17Z)-2OH(5S,6R)/20:1(11Z)); PA(20:4(8Z,11Z,14Z,17Z)-2OH(5S,6R)/20:2(11Z,14Z)); PA(20:4(8Z,11Z,14Z,17Z)-2OH(5S,6R)/20:3(5Z,8Z,11Z)); PA(20:4(8Z,11Z,14Z,17Z)-2OH(5S,6R)/20:3(8Z,11Z,14Z)); PA(20:4(8Z,11Z,14Z,17Z)-2OH(5S,6R)/20:4(5Z,8Z,11Z,14Z)); PA(20:4(8Z,11Z,14Z,17Z)-2OH(5S,6R)/20:4(8Z,11Z,14Z,17Z)); PA(20:4(8Z,11Z,14Z,17Z)-2OH(5S,6R)/20:5(5Z,8Z,11Z,14Z,17Z)); PA(20:4(8Z,11Z,14Z,17Z)-2OH(5S,6R)/21:0); PA(20:4(8Z,11Z,14Z,17Z)-2OH(5S,6R)/22:0); PA(20:4(8Z,11Z,14Z,17Z)-2OH(5S,6R)/22:1(13Z)); PA(20:4(8Z,11Z,14Z,17Z)-2OH(5S,6R)/22:2(13Z,16Z)); PA(20:4(8Z,11Z,14Z,17Z)-2OH(5S,6R)/22:4(7Z,10Z,13Z,16Z)); PA(20:4(8Z,11Z,14Z,17Z)-2OH(5S,6R)/22:5(4Z,7Z,10Z,13Z,16Z)); PA(20:4(8Z,11Z,14Z,17Z)-2OH(5S,6R)/22:5(7Z,10Z,13Z,16Z,19Z)); PA(20:4(8Z,11Z,14Z,17Z)-2OH(5S,6R)/22:6(4Z,7Z,10Z,13Z,16Z,19Z)); PA(20:4(8Z,11Z,14Z,17Z)-2OH(5S,6R)/24:0); PA(20:4(8Z,11Z,14Z,17Z)-2OH(5S,6R)/24:1(15Z)); PA(20:4(8Z,11Z,14Z,17Z)-2OH(5S,6R)/2:0); PA(20:4(8Z,11Z,14Z,17Z)-2OH(5S,6R)/8:0); PA(20:4(8Z,11Z,14Z,17Z)-2OH(5S,6R)/a-13:0); PA(20:4(8Z,11Z,14Z,17Z)-2OH(5S,6R)/a-15:0); PA(20:4(8Z,11Z,14Z,17Z)-2OH(5S,6R)/a-17:0); PA(20:4(8Z,11Z,14Z,17Z)-2OH(5S,6R)/a-21:0); PA(20:4(8Z,11Z,14Z,17Z)-2OH(5S,6R)/a-25:0); PA(20:4(8Z,11Z,14Z,17Z)-2OH(5S,6R)/i-12:0); PA(20:4(8Z,11Z,14Z,17Z)-2OH(5S,6R)/i-13:0); PA(20:4(8Z,11Z,14Z,17Z)-2OH(5S,6R)/i-14:0); PA(20:4(8Z,11Z,14Z,17Z)-2OH(5S,6R)/i-15:0); PA(20:4(8Z,11Z,14Z,17Z)-2OH(5S,6R)/i-16:0); PA(20:4(8Z,11Z,14Z,17Z)-2OH(5S,6R)/i-17:0); PA(20:4(8Z,11Z,14Z,17Z)-2OH(5S,6R)/i-18:0); PA(20:4(8Z,11Z,14Z,17Z)-2OH(5S,6R)/i-19:0); PA(20:4(8Z,11Z,14Z,17Z)-2OH(5S,6R)/i-20:0); PA(20:4(8Z,11Z,14Z,17Z)-2OH(5S,6R)/i-21:0); PA(20:4(8Z,11Z,14Z,17Z)-2OH(5S,6R)/i-22:0); PA(20:4(8Z,11Z,14Z,17Z)-2OH(5S,6R)/i-24:0); PA(20:4(8Z,11Z,14Z,17Z)-2OH(5S,6R)/P-16:0); PA(20:4(8Z,11Z,14Z,17Z)/14:0); PA(20:4(8Z,11Z,14Z,17Z)/14:1(9Z)); PA(20:4(8Z,11Z,14Z,17Z)/15:0); PA(20:4(8Z,11Z,14Z,17Z)/16:0); PA(20:4(8Z,11Z,14Z,17Z)/16:1(9Z)); PA(20:4(8Z,11Z,14Z,17Z)/18:0); PA(20:4(8Z,11Z,14Z,17Z)/18:1(11Z)); PA(20:4(8Z,11Z,14Z,17Z)/18:1(12Z)-2OH(9,10)); PA(20:4(8Z,11Z,14Z,17Z)/18:1(12Z)-O(9S,10R)); PA(20:4(8Z,11Z,14Z,17Z)/18:1(9Z)); PA(20:4(8Z,11Z,14Z,17Z)/18:1(9Z)-O(12,13)); PA(20:4(8Z,11Z,14Z,17Z)/18:2(10E,12Z)+=O(9)); PA(20:4(8Z,11Z,14Z,17Z)/18:2(9Z,11E)+=O(13)); PA(20:4(8Z,11Z,14Z,17Z)/18:2(9Z,12Z)); PA(20:4(8Z,11Z,14Z,17Z)/18:3(10,12,15)-OH(9)); PA(20:4(8Z,11Z,14Z,17Z)/18:3(6Z,9Z,12Z)); PA(20:4(8Z,11Z,14Z,17Z)/18:3(9,11,15)-OH(13)); PA(20:4(8Z,11Z,14Z,17Z)/18:3(9Z,12Z,15Z)); PA(20:4(8Z,11Z,14Z,17Z)/18:4(6Z,9Z,12Z,15Z)); PA(20:4(8Z,11Z,14Z,17Z)/20:0); PA(20:4(8Z,11Z,14Z,17Z)/20:1(11Z)); PA(20:4(8Z,11Z,14Z,17Z)/20:2(11Z,14Z)); PA(20:4(8Z,11Z,14Z,17Z)/20:3(5Z,11Z,14Z)-O(8,9)); PA(20:4(8Z,11Z,14Z,17Z)/20:3(5Z,8Z,11Z)); PA(20:4(8Z,11Z,14Z,17Z)/20:3(5Z,8Z,11Z)-O(14R,15S)); PA(20:4(8Z,11Z,14Z,17Z)/20:3(5Z,8Z,14Z)-O(11S,12R)); PA(20:4(8Z,11Z,14Z,17Z)/20:3(6,8,11)-OH(5)); PA(20:4(8Z,11Z,14Z,17Z)/20:3(8Z,11Z,14Z)); PA(20:4(8Z,11Z,14Z,17Z)/20:3(8Z,11Z,14Z)-2OH(5,6)); PA(20:4(8Z,11Z,14Z,17Z)/20:3(8Z,11Z,14Z)-O(5,6)); PA(20:4(8Z,11Z,14Z,17Z)/20:4(5E,8Z,12Z,14Z)-OH(11R)); PA(20:4(8Z,11Z,14Z,17Z)/20:4(5Z,7E,11Z,14Z)-OH(9)); PA(20:4(8Z,11Z,14Z,17Z)/20:4(5Z,8Z,10E,14Z)-OH(12S)); PA(20:4(8Z,11Z,14Z,17Z)/20:4(5Z,8Z,11Z,13E)+=O(15)); PA(20:4(8Z,11Z,14Z,17Z)/20:4(5Z,8Z,11Z,13E)-OH(15S)); PA(20:4(8Z,11Z,14Z,17Z)/20:4(5Z,8Z,11Z,14Z)); PA(20:4(8Z,11Z,14Z,17Z)/20:4(5Z,8Z,11Z,14Z)-OH(16R)); PA(20:4(8Z,11Z,14Z,17Z)/20:4(5Z,8Z,11Z,14Z)-OH(17)); PA(20:4(8Z,11Z,14Z,17Z)/20:4(5Z,8Z,11Z,14Z)-OH(18R)); PA(20:4(8Z,11Z,14Z,17Z)/20:4(5Z,8Z,11Z,14Z)-OH(19S)); PA(20:4(8Z,11Z,14Z,17Z)/20:4(5Z,8Z,11Z,14Z)-OH(20)); PA(20:4(8Z,11Z,14Z,17Z)/20:4(6E,8Z,11Z,13E)-2OH(5S,15S)); PA(20:4(8Z,11Z,14Z,17Z)/20:4(6E,8Z,11Z,14Z)+=O(5)); PA(20:4(8Z,11Z,14Z,17Z)/20:4(6E,8Z,11Z,14Z)-OH(5S)); PA(20:4(8Z,11Z,14Z,17Z)/20:4(6Z,8E,10E,14Z)-2OH(5S,12R)); PA(20:4(8Z,11Z,14Z,17Z)/20:4(7E,9E,11Z,13E)-3OH(5S,6R,15S)); PA(20:4(8Z,11Z,14Z,17Z)/20:4(8Z,11Z,14Z,17Z)); PA(20:4(8Z,11Z,14Z,17Z)/20:4(8Z,11Z,14Z,17Z)-2OH(5S,6R)); PA(20:4(8Z,11Z,14Z,17Z)/20:5(5Z,8Z,10E,14Z,17Z)-OH(12)); PA(20:4(8Z,11Z,14Z,17Z)/20:5(5Z,8Z,11Z,14Z,16E)-OH(18)); PA(20:4(8Z,11Z,14Z,17Z)/20:5(5Z,8Z,11Z,14Z,16E)-OH(18R)); PA(20:4(8Z,11Z,14Z,17Z)/20:5(5Z,8Z,11Z,14Z,17Z)); PA(20:4(8Z,11Z,14Z,17Z)/20:5(6E,8Z,11Z,14Z,17Z)-OH(5)); PA(20:4(8Z,11Z,14Z,17Z)/20:5(7Z,9Z,11E,13E,17Z)-3OH(5,6,15)); PA(20:4(8Z,11Z,14Z,17Z)/22:0); PA(20:4(8Z,11Z,14Z,17Z)/22:1(13Z)); PA(20:4(8Z,11Z,14Z,17Z)/22:2(13Z,16Z)); PA(20:4(8Z,11Z,14Z,17Z)/22:4(7Z,10Z,13Z,16Z)); PA(20:4(8Z,11Z,14Z,17Z)/22:5(4Z,7Z,10Z,13Z,16Z)); PA(20:4(8Z,11Z,14Z,17Z)/22:5(4Z,7Z,10Z,13Z,19Z)-O(16,17)); PA(20:4(8Z,11Z,14Z,17Z)/22:5(7Z,10Z,13Z,16Z,19Z)); PA(20:4(8Z,11Z,14Z,17Z)/22:6(4Z,7Z,10Z,12E,16Z,19Z)-OH(14)); PA(20:4(8Z,11Z,14Z,17Z)/22:6(4Z,7Z,10Z,13E,15E,19Z)-OH(17)); PA(20:4(8Z,11Z,14Z,17Z)/22:6(4Z,7Z,10Z,13Z,16Z,19Z)); PA(20:4(8Z,11Z,14Z,17Z)/22:6(4Z,7Z,11E,13Z,15E,19Z)-2OH(10S,17)); PA(20:4(8Z,11Z,14Z,17Z)/22:6(4Z,8Z,10Z,13Z,16Z,19Z)-OH(7)); PA(20:4(8Z,11Z,14Z,17Z)/22:6(5Z,7Z,10Z,13Z,16Z,19Z)-OH(4)); PA(20:4(8Z,11Z,14Z,17Z)/22:6(5Z,8E,10Z,13Z,15E,19Z)-2OH(7S, 17S)); PA(20:4(8Z,11Z,14Z,17Z)/24:0); PA(20:4(8Z,11Z,14Z,17Z)/24:1(15Z)); PA(20:4(8Z,11Z,14Z,17Z)/5-iso PGF2VI); PA(20:4(8Z,11Z,14Z,17Z)/6 keto-PGF1alpha); PA(20:4(8Z,11Z,14Z,17Z)/LTE4); PA(20:4(8Z,11Z,14Z,17Z)/PGD1); PA(20:4(8Z,11Z,14Z,17Z)/PGD2); PA(20:4(8Z,11Z,14Z,17Z)/PGE1); PA(20:4(8Z,11Z,14Z,17Z)/PGE2); PA(20:4(8Z,11Z,14Z,17Z)/PGF1alpha); PA(20:4(8Z,11Z,14Z,17Z)/PGF2alpha); PA(20:4(8Z,11Z,14Z,17Z)/PGJ2); PA(20:4(8Z,11Z,14Z,17Z)/TXB2); PA(20:5(5Z,8Z,10E,14Z,17Z)-OH(12)/10:0); PA(20:5(5Z,8Z,10E,14Z,17Z)-OH(12)/12:0); PA(20:5(5Z,8Z,10E,14Z,17Z)-OH(12)/13:0); PA(20:5(5Z,8Z,10E,14Z,17Z)-OH(12)/14:0); PA(20:5(5Z,8Z,10E,14Z,17Z)-OH(12)/14:1(9Z)); PA(20:5(5Z,8Z,10E,14Z,17Z)-OH(12)/15:0); PA(20:5(5Z,8Z,10E,14Z,17Z)-OH(12)/16:0); PA(20:5(5Z,8Z,10E,14Z,17Z)-OH(12)/16:1(9Z)); PA(20:5(5Z,8Z,10E,14Z,17Z)-OH(12)/17:0); PA(20:5(5Z,8Z,10E,14Z,17Z)-OH(12)/18:0); PA(20:5(5Z,8Z,10E,14Z,17Z)-OH(12)/18:1(11Z)); PA(20:5(5Z,8Z,10E,14Z,17Z)-OH(12)/18:1(9Z)); PA(20:5(5Z,8Z,10E,14Z,17Z)-OH(12)/18:2(9Z,11Z)); PA(20:5(5Z,8Z,10E,14Z,17Z)-OH(12)/18:2(9Z,12Z)); PA(20:5(5Z,8Z,10E,14Z,17Z)-OH(12)/18:3(6Z,9Z,12Z)); PA(20:5(5Z,8Z,10E,14Z,17Z)-OH(12)/18:3(9Z,12Z,15Z)); PA(20:5(5Z,8Z,10E,14Z,17Z)-OH(12)/18:4(6Z,9Z,12Z,15Z)); PA(20:5(5Z,8Z,10E,14Z,17Z)-OH(12)/19:0); PA(20:5(5Z,8Z,10E,14Z,17Z)-OH(12)/19:2(10Z,13Z)); PA(20:5(5Z,8Z,10E,14Z,17Z)-OH(12)/20:0); PA(20:5(5Z,8Z,10E,14Z,17Z)-OH(12)/20:1(11Z)); PA(20:5(5Z,8Z,10E,14Z,17Z)-OH(12)/20:2(11Z,14Z)); PA(20:5(5Z,8Z,10E,14Z,17Z)-OH(12)/20:3(5Z,8Z,11Z)); PA(20:5(5Z,8Z,10E,14Z,17Z)-OH(12)/20:3(8Z,11Z,14Z)); PA(20:5(5Z,8Z,10E,14Z,17Z)-OH(12)/20:4(5Z,8Z,11Z,14Z)); PA(20:5(5Z,8Z,10E,14Z,17Z)-OH(12)/20:4(8Z,11Z,14Z,17Z)); PA(20:5(5Z,8Z,10E,14Z,17Z)-OH(12)/20:5(5Z,8Z,11Z,14Z,17Z)); PA(20:5(5Z,8Z,10E,14Z,17Z)-OH(12)/21:0); PA(20:5(5Z,8Z,10E,14Z,17Z)-OH(12)/22:0); PA(20:5(5Z,8Z,10E,14Z,17Z)-OH(12)/22:1(13Z)); PA(20:5(5Z,8Z,10E,14Z,17Z)-OH(12)/22:2(13Z,16Z)); PA(20:5(5Z,8Z,10E,14Z,17Z)-OH(12)/22:4(7Z,10Z,13Z,16Z)); PA(20:5(5Z,8Z,10E,14Z,17Z)-OH(12)/22:5(4Z,7Z,10Z,13Z,16Z)); PA(20:5(5Z,8Z,10E,14Z,17Z)-OH(12)/22:5(7Z,10Z,13Z,16Z,19Z)); PA(20:5(5Z,8Z,10E,14Z,17Z)-OH(12)/22:6(4Z,7Z,10Z,13Z,16Z,19Z)); PA(20:5(5Z,8Z,10E,14Z,17Z)-OH(12)/24:0); PA(20:5(5Z,8Z,10E,14Z,17Z)-OH(12)/24:1(15Z)); PA(20:5(5Z,8Z,10E,14Z,17Z)-OH(12)/2:0); PA(20:5(5Z,8Z,10E,14Z,17Z)-OH(12)/8:0); PA(20:5(5Z,8Z,10E,14Z,17Z)-OH(12)/a-13:0); PA(20:5(5Z,8Z,10E,14Z,17Z)-OH(12)/a-15:0); PA(20:5(5Z,8Z,10E,14Z,17Z)-OH(12)/a-17:0); PA(20:5(5Z,8Z,10E,14Z,17Z)-OH(12)/a-21:0); PA(20:5(5Z,8Z,10E,14Z,17Z)-OH(12)/a-25:0); PA(20:5(5Z,8Z,10E,14Z,17Z)-OH(12)/i-12:0); PA(20:5(5Z,8Z,10E,14Z,17Z)-OH(12)/i-13:0); PA(20:5(5Z,8Z,10E,14Z,17Z)-OH(12)/i-14:0); PA(20:5(5Z,8Z,10E,14Z,17Z)-OH(12)/i-15:0); PA(20:5(5Z,8Z,10E,14Z,17Z)-OH(12)/i-16:0); PA(20:5(5Z,8Z,10E,14Z,17Z)-OH(12)/i-17:0); PA(20:5(5Z,8Z,10E,14Z,17Z)-OH(12)/i-18:0); PA(20:5(5Z,8Z,10E,14Z,17Z)-OH(12)/i-19:0); PA(20:5(5Z,8Z,10E,14Z,17Z)-OH(12)/i-20:0); PA(20:5(5Z,8Z,10E,14Z,17Z)-OH(12)/i-21:0); PA(20:5(5Z,8Z,10E,14Z,17Z)-OH(12)/i-22:0); PA(20:5(5Z,8Z,10E,14Z,17Z)-OH(12)/i-24:0); PA(20:5(5Z,8Z,10E,14Z,17Z)-OH(12)/P-16:0); PA(20:5(5Z,8Z,11Z,14Z,16E)-OH(18)/10:0); PA(20:5(5Z,8Z,11Z,14Z,16E)-OH(18)/12:0); PA(20:5(5Z,8Z,11Z,14Z,16E)-OH(18)/13:0); PA(20:5(5Z,8Z,11Z,14Z,16E)-OH(18)/14:0); PA(20:5(5Z,8Z,11Z,14Z,16E)-OH(18)/14:1(9Z)); PA(20:5(5Z,8Z,11Z,14Z,16E)-OH(18)/15:0); PA(20:5(5Z,8Z,11Z,14Z,16E)-OH(18)/16:0); PA(20:5(5Z,8Z,11Z,14Z,16E)-OH(18)/16:1(9Z)); PA(20:5(5Z,8Z,11Z,14Z,16E)-OH(18)/17:0); PA(20:5(5Z,8Z,11Z,14Z,16E)-OH(18)/18:0); PA(20:5(5Z,8Z,11Z,14Z,16E)-OH(18)/18:1(11Z)); PA(20:5(5Z,8Z,11Z,14Z,16E)-OH(18)/18:1(9Z)); PA(20:5(5Z,8Z,11Z,14Z,16E)-OH(18)/18:2(9Z,11Z)); PA(20:5(5Z,8Z,11Z,14Z,16E)-OH(18)/18:2(9Z,12Z)); PA(20:5(5Z,8Z,11Z,14Z,16E)-OH(18)/18:3(6Z,9Z,12Z)); PA(20:5(5Z,8Z,11Z,14Z,16E)-OH(18)/18:3(9Z,12Z,15Z)); PA(20:5(5Z,8Z,11Z,14Z,16E)-OH(18)/18:4(6Z,9Z,12Z,15Z)); PA(20:5(5Z,8Z,11Z,14Z,16E)-OH(18)/19:0); PA(20:5(5Z,8Z,11Z,14Z,16E)-OH(18)/19:2(10Z,13Z)); PA(20:5(5Z,8Z,11Z,14Z,16E)-OH(18)/20:0); PA(20:5(5Z,8Z,11Z,14Z,16E)-OH(18)/20:1(11Z)); PA(20:5(5Z,8Z,11Z,14Z,16E)-OH(18)/20:2(11Z,14Z)); PA(20:5(5Z,8Z,11Z,14Z,16E)-OH(18)/20:3(5Z,8Z,11Z)); PA(20:5(5Z,8Z,11Z,14Z,16E)-OH(18)/20:3(8Z,11Z,14Z)); PA(20:5(5Z,8Z,11Z,14Z,16E)-OH(18)/20:4(5Z,8Z,11Z,14Z)); PA(20:5(5Z,8Z,11Z,14Z,16E)-OH(18)/20:4(8Z,11Z,14Z,17Z)); PA(20:5(5Z,8Z,11Z,14Z,16E)-OH(18)/20:5(5Z,8Z,11Z,14Z,17Z)); PA(20:5(5Z,8Z,11Z,14Z,16E)-OH(18)/21:0); PA(20:5(5Z,8Z,11Z,14Z,16E)-OH(18)/22:0); PA(20:5(5Z,8Z,11Z,14Z,16E)-OH(18)/22:1(13Z)); PA(20:5(5Z,8Z,11Z,14Z,16E)-OH(18)/22:2(13Z,16Z)); PA(20:5(5Z,8Z,11Z,14Z,16E)-OH(18)/22:4(7Z,10Z,13Z,16Z)); PA(20:5(5Z,8Z,11Z,14Z,16E)-OH(18)/22:5(4Z,7Z,10Z,13Z,16Z)); PA(20:5(5Z,8Z,11Z,14Z,16E)-OH(18)/22:5(7Z,10Z,13Z,16Z,19Z)); PA(20:5(5Z,8Z,11Z,14Z,16E)-OH(18)/22:6(4Z,7Z,10Z,13Z,16Z,19Z)); PA(20:5(5Z,8Z,11Z,14Z,16E)-OH(18)/24:0); PA(20:5(5Z,8Z,11Z,14Z,16E)-OH(18)/24:1(15Z)); PA(20:5(5Z,8Z,11Z,14Z,16E)-OH(18)/2:0); PA(20:5(5Z,8Z,11Z,14Z,16E)-OH(18)/8:0); PA(20:5(5Z,8Z,11Z,14Z,16E)-OH(18)/a-13:0); PA(20:5(5Z,8Z,11Z,14Z,16E)-OH(18)/a-15:0); PA(20:5(5Z,8Z,11Z,14Z,16E)-OH(18)/a-17:0); PA(20:5(5Z,8Z,11Z,14Z,16E)-OH(18)/a-21:0); PA(20:5(5Z,8Z,11Z,14Z,16E)-OH(18)/a-25:0); PA(20:5(5Z,8Z,11Z,14Z,16E)-OH(18)/i-12:0); PA(20:5(5Z,8Z,11Z,14Z,16E)-OH(18)/i-13:0); PA(20:5(5Z,8Z,11Z,14Z,16E)-OH(18)/i-14:0); PA(20:5(5Z,8Z,11Z,14Z,16E)-OH(18)/i-15:0); PA(20:5(5Z,8Z,11Z,14Z,16E)-OH(18)/i-16:0); PA(20:5(5Z,8Z,11Z,14Z,16E)-OH(18)/i-17:0); PA(20:5(5Z,8Z,11Z,14Z,16E)-OH(18)/i-18:0); PA(20:5(5Z,8Z,11Z,14Z,16E)-OH(18)/i-19:0); PA(20:5(5Z,8Z,11Z,14Z,16E)-OH(18)/i-20:0); PA(20:5(5Z,8Z,11Z,14Z,16E)-OH(18)/i-21:0); PA(20:5(5Z,8Z,11Z,14Z,16E)-OH(18)/i-22:0); PA(20:5(5Z,8Z,11Z,14Z,16E)-OH(18)/i-24:0); PA(20:5(5Z,8Z,11Z,14Z,16E)-OH(18)/P-16:0); PA(20:5(5Z,8Z,11Z,14Z,16E)-OH(18R)/10:0); PA(20:5(5Z,8Z,11Z,14Z,16E)-OH(18R)/12:0); PA(20:5(5Z,8Z,11Z,14Z,16E)-OH(18R)/13:0); PA(20:5(5Z,8Z,11Z,14Z,16E)-OH(18R)/14:0); PA(20:5(5Z,8Z,11Z,14Z,16E)-OH(18R)/14:1(9Z)); PA(20:5(5Z,8Z,11Z,14Z,16E)-OH(18R)/15:0); PA(20:5(5Z,8Z,11Z,14Z,16E)-OH(18R)/16:0); PA(20:5(5Z,8Z,11Z,14Z,16E)-OH(18R)/16:1(9Z)); PA(20:5(5Z,8Z,11Z,14Z,16E)-OH(18R)/17:0); PA(20:5(5Z,8Z,11Z,14Z,16E)-OH(18R)/18:0); PA(20:5(5Z,8Z,11Z,14Z,16E)-OH(18R)/18:1(11Z)); PA(20:5(5Z,8Z,11Z,14Z,16E)-OH(18R)/18:1(9Z)); PA(20:5(5Z,8Z,11Z,14Z,16E)-OH(18R)/18:2(9Z,11Z)); PA(20:5(5Z,8Z,11Z,14Z,16E)-OH(18R)/18:2(9Z,12Z)); PA(20:5(5Z,8Z,11Z,14Z,16E)-OH(18R)/18:3(6Z,9Z,12Z)); PA(20:5(5Z,8Z,11Z,14Z,16E)-OH(18R)/18:3(9Z,12Z,15Z)); PA(20:5(5Z,8Z,11Z,14Z,16E)-OH(18R)/18:4(6Z,9Z,12Z,15Z)); PA(20:5(5Z,8Z,11Z,14Z,16E)-OH(18R)/19:0); PA(20:5(5Z,8Z,11Z,14Z,16E)-OH(18R)/19:2(10Z,13Z)); PA(20:5(5Z,8Z,11Z,14Z,16E)-OH(18R)/20:0); PA(20:5(5Z,8Z,11Z,14Z,16E)-OH(18R)/20:1(11Z)); PA(20:5(5Z,8Z,11Z,14Z,16E)-OH(18R)/20:2(11Z,14Z)); PA(20:5(5Z,8Z,11Z,14Z,16E)-OH(18R)/20:3(5Z,8Z,11Z)); PA(20:5(5Z,8Z,11Z,14Z,16E)-OH(18R)/20:3(8Z,11Z,14Z)); PA(20:5(5Z,8Z,11Z,14Z,16E)-OH(18R)/20:4(5Z,8Z,11Z,14Z)); PA(20:5(5Z,8Z,11Z,14Z,16E)-OH(18R)/20:4(8Z,11Z,14Z,17Z)); PA(20:5(5Z,8Z,11Z,14Z,16E)-OH(18R)/20:5(5Z,8Z,11Z,14Z,17Z)); PA(20:5(5Z,8Z,11Z,14Z,16E)-OH(18R)/21:0); PA(20:5(5Z,8Z,11Z,14Z,16E)-OH(18R)/22:0); PA(20:5(5Z,8Z,11Z,14Z,16E)-OH(18R)/22:1(13Z)); PA(20:5(5Z,8Z,11Z,14Z,16E)-OH(18R)/22:2(13Z,16Z)); PA(20:5(5Z,8Z,11Z,14Z,16E)-OH(18R)/22:4(7Z,10Z,13Z,16Z)); PA(20:5(5Z,8Z,11Z,14Z,16E)-OH(18R)/22:5(4Z,7Z,10Z,13Z,16Z)); PA(20:5(5Z,8Z,11Z,14Z,16E)-OH(18R)/22:5(7Z,10Z,13Z,16Z,19Z)); PA(20:5(5Z,8Z,11Z,14Z,16E)-OH(18R)/22:6(4Z,7Z,10Z,13Z,16Z,19Z)); PA(20:5(5Z,8Z,11Z,14Z,16E)-OH(18R)/24:0); PA(20:5(5Z,8Z,11Z,14Z,16E)-OH(18R)/24:1(15Z)); PA(20:5(5Z,8Z,11Z,14Z,16E)-OH(18R)/2:0); PA(20:5(5Z,8Z,11Z,14Z,16E)-OH(18R)/8:0); PA(20:5(5Z,8Z,11Z,14Z,16E)-OH(18R)/a-13:0); PA(20:5(5Z,8Z,11Z,14Z,16E)-OH(18R)/a-15:0); PA(20:5(5Z,8Z,11Z,14Z,16E)-OH(18R)/a-17:0); PA(20:5(5Z,8Z,11Z,14Z,16E)-OH(18R)/a-21:0); PA(20:5(5Z,8Z,11Z,14Z,16E)-OH(18R)/a-25:0); PA(20:5(5Z,8Z,11Z,14Z,16E)-OH(18R)/i-12:0); PA(20:5(5Z,8Z,11Z,14Z,16E)-OH(18R)/i-13:0); PA(20:5(5Z,8Z,11Z,14Z,16E)-OH(18R)/i-14:0); PA(20:5(5Z,8Z,11Z,14Z,16E)-OH(18R)/i-15:0); PA(20:5(5Z,8Z,11Z,14Z,16E)-OH(18R)/i-16:0); PA(20:5(5Z,8Z,11Z,14Z,16E)-OH(18R)/i-17:0); PA(20:5(5Z,8Z,11Z,14Z,16E)-OH(18R)/i-18:0); PA(20:5(5Z,8Z,11Z,14Z,16E)-OH(18R)/i-19:0); PA(20:5(5Z,8Z,11Z,14Z,16E)-OH(18R)/i-20:0); PA(20:5(5Z,8Z,11Z,14Z,16E)-OH(18R)/i-21:0); PA(20:5(5Z,8Z,11Z,14Z,16E)-OH(18R)/i-22:0); PA(20:5(5Z,8Z,11Z,14Z,16E)-OH(18R)/i-24:0); PA(20:5(5Z,8Z,11Z,14Z,16E)-OH(18R)/P-16:0); PA(20:5(5Z,8Z,11Z,14Z,17Z)/14:0); PA(20:5(5Z,8Z,11Z,14Z,17Z)/14:1(9Z)); PA(20:5(5Z,8Z,11Z,14Z,17Z)/15:0); PA(20:5(5Z,8Z,11Z,14Z,17Z)/16:0)

Protein: Diacylglycerol kinase eta (gene DGKH, UniProt Q86XP1, HMDBP04232, locus 13q14.11); also called DAG kinase eta, DGK-eta, Diglyceride kinase eta (part 8 of 13)